A KEGG organism pathway
Organism: Clostridium botulinum A ATCC 19397 (Prokaryotes > Bacteria > Clostridia > Clostridium)
Projected from a reference pathway through KEGG orthologs, so not all of it need apply to this organism.

[Genes]
- tagO (CLB_0183): undecaprenyl-phosphate N-acetylglucosaminyl 1-phosphate transferase [K02851; EC 2.7.8.33, 2.7.8.35]
- CLB_3075: membrane-bound O-acyltransferase family protein [K19294]
- cysE (CLB_0247): serine O-acetyltransferase [K00640; EC 2.3.1.30]

This pathway is Exopolysaccharide biosynthesis - Clostridium botulinum A ATCC 19397.
KEGG pathway cba00543
Class: Metabolism > Glycan biosynthesis and metabolism
